Pyrimidine metabolism in Yoonia vestfoldensis
Subsystem of Yoonia_vestfoldensis (zimmermann-kogadeeva-group/Practical_Metabolic_modelling), a genome-scale metabolic model of Yoonia vestfoldensis. It holds 3 reactions and 3 genes.
The model file names no subsystems; reactions are grouped by the subsystem or pathway that their identifiers have in BiGG, VMH, KEGG or MetaCyc, so a group may be only a fragment of its pathway.

1. Dihydropyrimidinase (DHPD), EC 3.5.2.2
   5,6-dihydrouracil + H2O => N-Carbamoyl-beta-alanine + H+  (cytosol)
   Genes: 314232_SAMN02436109_GCA_000152785_00022
   Rhea 16121, 16122; KEGG R02269; MetaNetX MNXR97432

2. Beta-ureidopropionase (BUPN), EC 3.5.1.6
   N-Carbamoyl-beta-alanine + H2O + 2 H+ => Beta-Alanine + CO2 + Ammonium  (cytosol)
   Genes: 314232_SAMN02436109_GCA_000152785_02300
   Rhea 11184, 11185; KEGG R00905; MetaNetX MNXR96347

3. Thymidylate synthase (FAD dependent) (TMDS3), EC 2.1.1.148
   DUMP + H+ + 5,10-Methylenetetrahydrofolate + NADPH => DTMP + NADP+ + 5,6,7,8-Tetrahydrofolate  (cytosol)
   Genes: 314232_SAMN02436109_GCA_000152785_01499
   Rhea 29043, 29044; KEGG R06613; MetaNetX MNXR104890